One subsystem of Path2Models BMID000000142036, a genome-scale metabolic model of Danio rerio: 1 reaction and 1 gene.
The model assigns no subsystems; reactions are grouped by the KEGG pathway of their KEGG reaction, so a group may be only a fragment of its pathway. Arrows are two-way because the pipeline did not curate directions.

1. L-Tryptophan decarboxy-lyase, EC 4.1.1.28
   H(+) + L-tryptophan zwitterion <-> CO(2) + tryptaminium  (intracellular)
   Genes: ddc

Subsystem: Indole alkaloid biosynthesis